638617.0 (lanl/friendlyNets): Carbon fixation in photosynthetic organisms
Organism: Bifidobacterium bohemicum
3 reactions and 3 genes.
The model file names no subsystems; reactions are grouped by the subsystem or pathway that their identifiers have in BiGG, VMH, KEGG or MetaCyc, so a group may be only a fragment of its pathway.

reaction | equation | compartment | EC | gene rule | PMID
rxn01334_c0: Sedoheptulose 1,7-bisphosphate D-glyceraldehyde-3-phosphate-lyase | Sedoheptulose 1,7-bisphosphate ⇌ D-Erythrose4-phosphate + Glycerone-phosphate | cytosol | 4.1.2.-, 4.1.2.13 | SCC13930.1 | -
rxn00785_c0: D-Fructose 6-phosphate:D-glyceraldehyde-3-phosphate glycolaldehyde transferase | D-fructose-6-phosphate + Glyceraldehyde3-phosphate ⇌ D-Xylulose5-phosphate + D-Erythrose4-phosphate | cytosol | 2.2.1.1 | SCB74781.1 | -
rxn00548_c0: D-fructose-6-phosphate D-erythrose-4-phosphate-lyase (adding phosphate; acetyl-phosphate-forming) | Phosphate + D-fructose-6-phosphate → H2O + Acetylphosphate + D-Erythrose4-phosphate | cytosol | 4.1.2.22 | SCB81852.1 | -